glucosinolate biosynthesis from trihomomethionine in an organism or community that the file does not name
Subsystem of GCF_000203855.3_ASM20385v3_genomic (zimmmermann-kogadeeva-group/GEMsembler), a genome-scale metabolic model of an organism or community that the file does not name. It holds 7 reactions and 6 genes.

reaction | equation | compartment | EC | gene rule | PMID
rxn00566_c0: L-Cysteine hydrogen-sulfide-lyase (deaminating; pyruvate-forming) | H2O + L-Cysteine -> H+ + Pyruvate + NH3 + H2S | cytosol | 4.4.1.13, 4.4.1.6, 4.4.1.8 | NC_004567.2_2447053_2445860 or NC_004567.2_3133074_3131914 or NC_004567.2_230756_229623 or NC_004567.2_2568684_2567560 or NC_004567.2_2346458_2345367 or NC_004567.2_2264337_2263063 | -
rxn01735_c0: L-Cystine L-Cysteine-lyase (deaminating) | H2O + L-Cystine <-> Pyruvate + NH3 + Thiocysteine | cytosol | 4.4.1.13, 4.4.1.6, 4.4.1.8 | NC_004567.2_2447053_2445860 or NC_004567.2_3133074_3131914 or NC_004567.2_230756_229623 or NC_004567.2_2568684_2567560 or NC_004567.2_2346458_2345367 or NC_004567.2_2264337_2263063 | -
rxn00950_c0: Cystathionine L-homocysteine-lyase (deaminating) | H2O + Cystathionine -> Pyruvate + NH3 + Homocysteine | cytosol | 4.4.1.13, 4.4.1.6, 4.4.1.8 | NC_004567.2_2447053_2445860 or NC_004567.2_3133074_3131914 or NC_004567.2_230756_229623 or NC_004567.2_2568684_2567560 or NC_004567.2_2346458_2345367 or NC_004567.2_2264337_2263063 | -
rxn03379_c0: Selenocystathionine L-homocysteine-lyase (deaminating) | H2O + Selenocystathionine -> Pyruvate + NH3 + Selenohomocysteine | cytosol | 4.4.1.13, 4.4.1.6, 4.4.1.8 | NC_004567.2_2447053_2445860 or NC_004567.2_3133074_3131914 or NC_004567.2_230756_229623 or NC_004567.2_2568684_2567560 or NC_004567.2_2346458_2345367 or NC_004567.2_2264337_2263063 | -
rxn06282_c0: S-Alkyl-L-cysteine alkylthiol-lyase (deaminating) | H2O + H+ + S-Alkyl-L-cysteine -> Pyruvate + NH3 + Alkyl thiol | cytosol | 4.4.1.13, 4.4.1.6, 4.4.1.8 | NC_004567.2_2447053_2445860 or NC_004567.2_3133074_3131914 or NC_004567.2_230756_229623 or NC_004567.2_2568684_2567560 or NC_004567.2_2346458_2345367 or NC_004567.2_2264337_2263063 | -
rxn06404_c0: RS-CH2-CH(NH3+)COO- thiol-lyase (deaminating) | H2O + H+ + S-Aryl-L-cysteine -> Pyruvate + NH3 + RSH | cytosol | 4.4.1.13, 4.4.1.6, 4.4.1.8 | NC_004567.2_2447053_2445860 or NC_004567.2_3133074_3131914 or NC_004567.2_230756_229623 or NC_004567.2_2568684_2567560 or NC_004567.2_2346458_2345367 or NC_004567.2_2264337_2263063 | -
rxn15166_c0: L-cystathionine L-homocysteine-lyase (deaminating; pyruvate-forming) | H2O + (2R)-2-azaniumyl-4-{[(2R)-2-azaniumyl-2-carboxylatoethyl]sulfanyl}butanoate -> Pyruvate + NH3 + Homocysteine | cytosol | 4.4.1.13, 4.4.1.6, 4.4.1.8 | NC_004567.2_2447053_2445860 or NC_004567.2_3133074_3131914 or NC_004567.2_230756_229623 or NC_004567.2_2568684_2567560 or NC_004567.2_2346458_2345367 or NC_004567.2_2264337_2263063 | -

Genes: NC_004567.2_2447053_2445860, NC_004567.2_3133074_3131914, NC_004567.2_230756_229623, NC_004567.2_2568684_2567560, NC_004567.2_2346458_2345367, NC_004567.2_2264337_2263063